Cardiolipin Biosynthesis CL(11:0/i-17:0/i-17:0/i-21:0) (SMP0188509)

Organism: Homo sapiens
Category: Metabolite Pathway / Metabolic

Summary:
Cardiolipin (CL) is an important component of the inner mitochondrial membrane where it constitutes about 20% of the total lipid composition. It is essential for the optimal function of numerous enzymes that are involved in mitochondrial energy metabolism (Wikipedia). Cardiolipin biosynthesis occurs mainly in the mitochondria, but there also exists an alternative synthesis route for CDP-diacylglycerol that takes place in the endoplasmic reticulum. This second route may supplement this pathway. All membrane-localized enzymes are coloured dark green in the image. First, dihydroxyacetone phosphate (or glycerone phosphate) from glycolysis is used by the cytosolic enzyme glycerol-3-phosphate dehydrogenase [NAD(+)] to synthesize sn-glycerol 3-phosphate. Second, the mitochondrial outer membrane enzyme glycerol-3-phosphate acyltransferase esterifies an acyl-group to the sn-1 position of sn-glycerol 3-phosphate to form 1-acyl-sn-glycerol 3-phosphate (lysophosphatidic acid or LPA). Third, the enzyme 1-acyl-sn-glycerol-3-phosphate acyltransferase converts LPA into phosphatidic acid (PA or 1,2-diacyl-sn-glycerol 3-phosphate) by esterifying an acyl-group to the sn-2 position of the glycerol backbone. PA is then transferred to the inner mitochondrial membrane to continue cardiolipin synthesis. Fourth, magnesium-dependent phosphatidate cytidylyltransferase catalyzes the conversion of PA into CDP-diacylglycerol. Fifth, CDP-diacylglycerol--glycerol-3-phosphate 3-phosphatidyltransferase synthesizes phosphatidylglycerophosphate (PGP). Sixth, phosphatidylglycerophosphatase and protein-tyrosine phosphatase dephosphorylates PGP to form phosphatidylglycerol (PG). Last, cardiolipin synthase catalyzes the synthesis of cardiolipin by transferring a phosphatidyl group from a second CDP-diacylglycerol to PG. It requires a divalent metal cation cofactor.

Reactions among these elements:
1. Dihydroxyacetone phosphate + NADH => Glycerol 3-phosphate + NAD; enzyme: Glycerol-3-phosphate dehydrogenase [NAD(+)], cytoplasmic (GPD1)

Proteins:
Glycerol-3-phosphate dehydrogenase [NAD(+)], cytoplasmic (GPD1, P21695); 1-Acyl-sn-glycerol-3-phosphate acyltransferase epsilon (AGPAT5, Q9NUQ2); Phosphatidate cytidylyltransferase 2 (CDS2, O95674); CDP-diacylglycerol--glycerol-3-phosphate 3-phosphatidyltransferase, mitochondrial (PGS1, Q32NB8); Phosphatidylglycerophosphatase and protein-tyrosine phosphatase 1 (PTPMT1, Q8WUK0); Cardiolipin synthase (CRLS1, Q9UJA2); Glycerol-3-phosphate acyltransferase

Genes in the diagram:
GPAM

Metabolites:
CDP-DG(i-17:0/i-21:0); Coenzyme A; Cytidine monophosphate; Cytidine triphosphate; Dihydroxyacetone phosphate; Glycerol 3-phosphate; Hydrogen Ion; Isoheptadecanoyl-CoA; NAD; NADH; PG(16:0/16:0); Phosphate; Pyrophosphate; Undecanoyl-CoA; Water

References:
PMID 16678169, PMID 21173190, PMID 22409430, PMID 18238778, PMID 16460752, PMID 24549054, PMID 7772607, PMID 14702039, PMID 17974005